Microbial metabolism in diverse environments - Paracoccus aminovorans (part 2 of 2)
KEGG pathway pamn01120
Organism: Paracoccus aminovorans (Prokaryotes > Bacteria > Alphaproteobacteria > Paracoccus)
Genes are placed on KEGG's reference pathway by orthology. The organism may not use every step.

Further reactions:
  4-Phospho-L-aspartate <=> L-Aspartate 4-semialdehyde. L-Aspartate 4-semialdehyde + Orthophosphate + NADP+ <=> 4-Phospho-L-aspartate + NADPH + H+ (R02291, EC 1.2.1.11). Catalysed by aspartate-semialdehyde dehydrogenase: asd (JCM7685_3013).
  Trimethylamine <=> 2-(Methylthio)ethanesulfonate. Trimethylamine + Coenzyme M <=> 2-(Methylthio)ethanesulfonate + Dimethylamine (R09124, EC 2.1.1.250). Catalysed by trimethylamine---corrinoid protein Co-methyltransferase: pAMV3p0238.
  3-Oxopropanoate <=> Acetyl-CoA. 3-Oxopropanoate + CoA + NAD+ <=> Acetyl-CoA + CO2 + NADH + H+ (R00705, EC 1.2.1.18, 1.2.1.27). Catalysed by malonate-semialdehyde dehydrogenase (acetylating) / methylmalonate-semialdehyde dehydrogenase: JCM7685_1130.
  3-Oxopropanoate <=> Acetyl-CoA. 3-Oxopropanoate + CoA + NADP+ <=> Acetyl-CoA + CO2 + NADPH + H+ (R00706, EC 1.2.1.18). Catalysed by malonate-semialdehyde dehydrogenase (acetylating) / methylmalonate-semialdehyde dehydrogenase: JCM7685_1130.
  D-Fructose 6-phosphate <=> D-Fructose 1,6-bisphosphate. ATP + D-Fructose 6-phosphate <=> ADP + D-Fructose 1,6-bisphosphate (R00756, EC 2.7.1.11). Catalysed by 6-phosphofructokinase 2: JCM7685_2305.
  Oxaloacetate <=> Phosphoenolpyruvate. ATP + Oxaloacetate <=> ADP + Phosphoenolpyruvate + CO2 (R00341, EC 4.1.1.49). Catalysed by phosphoenolpyruvate carboxykinase (ATP): JCM7685_1070.
  Nitrate <=> Nitrite. Nitrate + Hydroquinone <=> Nitrite + Quinone + H2O (R09497, EC 1.7.5.1). Catalysed by nitrate reductase / nitrite oxidoreductase, alpha subunit: narG; nitrate reductase / nitrite oxidoreductase, beta subunit: narH; nitrate reductase gamma subunit: narI.
  Methanol <=> Formaldehyde. Methanol + 2 Ferricytochrome cL <=> Formaldehyde + 2 Ferrocytochrome cL + 2 H+ (R01146, EC 1.1.2.10). Catalysed by lanthanide-dependent methanol dehydrogenase: JCM7685_0197.
  Thiosulfate <=> Sulfate. Thiosulfate + 5 H2O + 8 Ferricytochrome c <=> 2 Sulfate + 8 Ferrocytochrome c + 10 H+ (R10151). Catalysed by sulfur-oxidizing protein SoxY: JCM7685_2822.
  Acetaldehyde <=> Acetate. Acetaldehyde + NAD+ + H2O <=> Acetate + NADH + H+ (R00710, EC 1.2.1.3). Catalysed by aldehyde dehydrogenase (NAD+): JCM7685_2131, JCM7685_2993.
  Acetaldehyde <=> Acetate. Acetaldehyde + NADP+ + H2O <=> Acetate + NADPH + H+ (R00711, EC 1.2.1.-). Catalysed by aldehyde dehydrogenase: putA3 (JCM7685_2831).
  Glycolaldehyde <=> Glycolate. Glycolaldehyde + NAD+ + H2O <=> Glycolate + NADH + H+ (R01333, EC 1.2.1.21). Catalysed by lactaldehyde dehydrogenase / glycolaldehyde dehydrogenase: aldA (pAMV3p0128).
  Glycolate <=> Glyoxylate. Glycolate + NADP+ <=> Glyoxylate + NADPH + H+ (R00465, EC 1.1.1.79). Catalysed by glyoxylate/hydroxypyruvate reductase: JCM7685_1837.
  Glycolate <=> Glyoxylate. Glycolate + NAD+ <=> Glyoxylate + NADH + H+ (R00717, EC 1.1.1.26). Catalysed by glyoxylate reductase: JCM7685_2087.
  Fumarate + Acetoacetate <=> 4-Fumarylacetoacetate. Acetoacetate + Fumarate <=> 4-Fumarylacetoacetate + H2O (R01364, EC 3.7.1.2). Catalysed by fumarylacetoacetase: JCM7685_2392.
  (S)-Malate <=> Glyoxylate. (S)-Malate + CoA <=> Acetyl-CoA + H2O + Glyoxylate (R00472, EC 2.3.3.9). Catalysed by malate synthase: JCM7685_1847, aceB (pAMV1p0018).
  Pyruvate <=> Phosphoenolpyruvate. ATP + Pyruvate <=> ADP + Phosphoenolpyruvate (R00200, EC 2.7.1.40). Catalysed by pyruvate kinase: pyk (JCM7685_0474).
  Pyruvate <=> Acetyl-CoA. Pyruvate + CoA + NAD+ <=> Acetyl-CoA + CO2 + NADH + H+ (R00209, EC 1.2.1.104). Catalysed by pyruvate dehydrogenase E1 component subunit alpha: acoA (JCM7685_2137); pyruvate dehydrogenase E1 component subunit beta: acoB (JCM7685_2138); dihydrolipoyl dehydrogenase: lpd1 (JCM7685_2492), lpd3 (JCM7685_2556), pAMV3p0452; pyruvate dehydrogenase E2 component (dihydrolipoyllysine-residue acetyltransferase): aceF (JCM7685_2139).
  Pyruvate + Succinate semialdehyde <=> 2,4-Dihydroxyhept-2-enedioate. Succinate semialdehyde + Pyruvate <=> 2,4-Dihydroxyhept-2-enedioate (R01647, EC 4.1.2.52). Catalysed by 4-hydroxy-2-oxoheptanedioate aldolase: hpcH (JCM7685_1656).
  Succinate semialdehyde <=> Succinate. Succinate semialdehyde + NAD+ + H2O <=> Succinate + NADH + H+ (R00713, EC 1.2.1.16). Catalysed by succinate-semialdehyde dehydrogenase / glutarate-semialdehyde dehydrogenase: gabD.
  Succinate semialdehyde <=> Succinate. Succinate semialdehyde + NADP+ + H2O <=> Succinate + NADPH + H+ (R00714, EC 1.2.1.16, 1.2.1.79). Catalysed by succinate-semialdehyde dehydrogenase / glutarate-semialdehyde dehydrogenase: gabD.
  (S)-3-Hydroxybutanoyl-CoA <=> Acetoacetyl-CoA. (S)-3-Hydroxybutanoyl-CoA + NADP+ <=> Acetoacetyl-CoA + NADPH + H+ (R01976, EC 1.1.1.157). Catalysed by 3-hydroxybutyryl-CoA dehydrogenase: JCM7685_0419, pAMV3p0623.
  4-Methylcatechol <=> 3-Methyl-cis,cis-hexadienedioate. 4-Methylcatechol + Oxygen <=> 3-Methyl-cis,cis-hexadienedioate (R05299, EC 1.13.11.1). Catalysed by catechol 1,2-dioxygenase: JCM7685_1654.
  Oxaloacetate + Glycine <=> Glyoxylate + L-Aspartate. Glycine + Oxaloacetate <=> Glyoxylate + L-Aspartate (R00373, EC 2.6.1.35). Catalysed by glycine---oxaloacetate transaminase: JCM7685_1476.
  L-Glutamate <=> L-Glutamine. 2 L-Glutamate + NADP+ <=> L-Glutamine + 2-Oxoglutarate + NADPH + H+ (R00114, EC 1.4.1.13). Catalysed by glutamate synthase (NADPH) large chain: JCM7685_0701; glutamate synthase (NADPH) small chain: JCM7685_0703.
  L-Glutamate <=> 2-Oxoglutarate. L-Glutamate + NAD+ + H2O <=> 2-Oxoglutarate + Ammonia + NADH + H+ (R00243, EC 1.4.1.3). Catalysed by glutamate dehydrogenase (NAD(P)+): JCM7685_1370.
  2-Oxoglutarate <=> Succinyl-CoA. 2-Oxoglutarate + CoA + NAD+ <=> Succinyl-CoA + CO2 + NADH + H+ (R08549, EC 1.2.1.105). Catalysed by 2-oxoglutarate dehydrogenase E1 component: sucA (JCM7685_2551); dihydrolipoyl dehydrogenase: lpd1, lpd3, pAMV3p0452; 2-oxoglutarate dehydrogenase E2 component (dihydrolipoamide succinyltransferase): sucB (JCM7685_2552).
  4-Aminobutanoate <=> Succinate semialdehyde. 4-Aminobutanoate + 2-Oxoglutarate <=> Succinate semialdehyde + L-Glutamate (R01648, EC 2.6.1.19). Catalysed by 4-aminobutyrate aminotransferase: JCM7685_0647.
  4-Aminobutanoate <=> Succinate semialdehyde. 4-Aminobutanoate + Pyruvate <=> Succinate semialdehyde + L-Alanine (R10178, EC 2.6.1.96). Catalysed by 4-aminobutyrate---pyruvate transaminase: JCM7685_1687.
  L-Glutamate <=> L-Glutamyl-tRNA(Glu). tRNA(Glu) + L-Glutamate + ATP <=> L-Glutamyl-tRNA(Glu) + Diphosphate + AMP (R05578, EC 6.1.1.17). Catalysed by glutamyl-tRNA synthetase: gltX1 (JCM7685_1509), gltX3 (JCM7685_2303).
  5-Aminolevulinate <=> Porphobilinogen. 2 5-Aminolevulinate <=> Porphobilinogen + 2 H2O (R00036, EC 4.2.1.24). Catalysed by porphobilinogen synthase: hemB (JCM7685_1924).
  Porphobilinogen <=> Hydroxymethylbilane. 4 Porphobilinogen + H2O <=> Hydroxymethylbilane + 4 Ammonia (R00084, EC 2.5.1.61). Catalysed by hydroxymethylbilane synthase: hemC (JCM7685_2180).
  Hydroxymethylbilane <=> Uroporphyrinogen III. Hydroxymethylbilane <=> Uroporphyrinogen III + H2O (R03165, EC 4.2.1.75). Catalysed by uroporphyrinogen-III synthase: JCM7685_0816.
  Uroporphyrinogen III <=> Precorrin 2. 2 S-Adenosyl-L-methionine + Uroporphyrinogen III <=> 2 S-Adenosyl-L-homocysteine + Precorrin 2 (R03194, EC 2.1.1.107). Catalysed by uroporphyrin-III C-methyltransferase: JCM7685_0414, nirE (pAMV3p0222).
  Isocitrate <=> Glyoxylate. Isocitrate <=> Succinate + Glyoxylate (R00479, EC 4.1.3.1). Catalysed by isocitrate/methylisocitrate lyase: aceA.
  3-Phospho-D-glycerate <=> 3-Phosphonooxypyruvate. 3-Phospho-D-glycerate + NAD+ <=> 3-Phosphonooxypyruvate + NADH + H+ (R01513, EC 1.1.1.95). Catalysed by D-3-phosphoglycerate dehydrogenase / 2-oxoglutarate reductase: serA (JCM7685_2668).
  D-Ribose 5-phosphate <=> 5-Phospho-alpha-D-ribose 1-diphosphate. ATP + D-Ribose 5-phosphate <=> AMP + 5-Phospho-alpha-D-ribose 1-diphosphate (R01049, EC 2.7.6.1). Catalysed by ribose-phosphate pyrophosphokinase: prsA (JCM7685_1910).
  D-Lysine <=> 6-Amino-2-oxohexanoate. D-Lysine + 2-Oxo acid <=> 6-Amino-2-oxohexanoate + D-Amino acid (R02851, EC 2.6.1.21). Catalysed by D-alanine transaminase: JCM7685_2684.
  L-Serine <=> O-Acetyl-L-serine. L-Serine + Acetyl-CoA <=> O-Acetyl-L-serine + CoA (R00586, EC 2.3.1.30). Catalysed by serine O-acetyltransferase: cysE (JCM7685_1034), JCM7685_1754.
  Hydrogen sulfide + O-Acetyl-L-serine <=> Acetate + L-Cysteine. O-Acetyl-L-serine + Hydrogen sulfide <=> L-Cysteine + Acetate (R00897, EC 2.5.1.47). Catalysed by cysteine synthase: JCM7685_1427, pAMV1p0075.
  L-Serine <=> 5,10-Methylenetetrahydromethanopterin. L-Serine + 5,6,7,8-Tetrahydromethanopterin <=> 5,10-Methylenetetrahydromethanopterin + Glycine + H2O (R09099, EC 2.1.2.1). Catalysed by glycine hydroxymethyltransferase: glyA.
  2-Phospho-D-glycerate <=> 3-Phospho-D-glycerate (R01518, EC 5.4.2.12). Catalysed by 2,3-bisphosphoglycerate-independent phosphoglycerate mutase: gpmI (JCM7685_0461).
  alpha-D-Glucose 6-phosphate <=> beta-D-Fructose 6-phosphate (R02740, EC 5.3.1.9). Catalysed by glucose-6-phosphate isomerase: pgi.
  Homogentisate <=> 4-Maleylacetoacetate. Homogentisate + Oxygen <=> 4-Maleylacetoacetate (R02519, EC 1.13.11.5). Catalysed by homogentisate 1,2-dioxygenase: hmgA (JCM7685_2393).
  4-Maleylacetoacetate <=> 4-Fumarylacetoacetate (R03181, EC 5.2.1.2). Catalysed by maleylacetoacetate isomerase: maiA (JCM7685_2391).
  3-Fumarylpyruvate <=> Fumarate + Pyruvate. 3-Fumarylpyruvate + H2O <=> Fumarate + Pyruvate (R01085, EC 3.7.1.20). Catalysed by fumarylpyruvate hydrolase: faaH (JCM7685_2963).
  4-Hydroxybenzoate <=> Phenol. 4-Hydroxybenzoate <=> Phenol + CO2 (R01238, EC 4.1.1.61). Catalysed by flavin prenyltransferase: pAMV3p0137, pAMV3p0230.
  3,4-Dihydroxybenzoate <=> 3-Carboxy-cis,cis-muconate. 3,4-Dihydroxybenzoate + Oxygen <=> 3-Carboxy-cis,cis-muconate (R01631, EC 1.13.11.3). Catalysed by protocatechuate 3,4-dioxygenase, alpha subunit: pcaG (pAMV3p0381); protocatechuate 3,4-dioxygenase, beta subunit: pcaH (pAMV3p0382).
  Formate <=> CO2. Formate + NAD+ <=> H+ + CO2 + NADH (R00519, EC 1.17.1.9). Catalysed by formate dehydrogenase: JCM7685_1970; formate dehydrogenase major subunit: JCM7685_0219, fdhA (JCM7685_0220), JCM7685_1065; formate dehydrogenase iron-sulfur subunit: fdoH (JCM7685_0221), JCM7685_1064; formate dehydrogenase subunit delta: JCM7685_1067; formate dehydrogenase subunit gamma: JCM7685_0222, JCM7685_1063.
  2,3-Dihydroxytoluene <=> 2-Hydroxy-6-keto-2,4-heptadienoate. 2,3-Dihydroxytoluene + Oxygen <=> 2-Hydroxy-6-keto-2,4-heptadienoate (R04089, EC 1.13.11.2). Catalysed by catechol 2,3-dioxygenase: JCM7685_2842.
  Formaldehyde <=> Formate. Formaldehyde + NAD+ + H2O <=> Formate + NADH + H+ (R00604, EC 1.2.1.46). Catalysed by glutathione-independent formaldehyde dehydrogenase: JCM7685_1058.
  Formaldehyde <=> S-(Hydroxymethyl)glutathione. Glutathione + Formaldehyde <=> S-(Hydroxymethyl)glutathione (R06982, EC 4.4.1.22). Catalysed by S-(hydroxymethyl)glutathione synthase: gfa (JCM7685_0202).
  S-(Hydroxymethyl)glutathione <=> S-Formylglutathione. S-(Hydroxymethyl)glutathione + NAD+ <=> S-Formylglutathione + NADH + H+ (R06983, EC 1.1.1.284). Catalysed by S-(hydroxymethyl)glutathione dehydrogenase / alcohol dehydrogenase: JCM7685_0201.
  S-Formylglutathione <=> Formate. S-Formylglutathione + H2O <=> Formate + Glutathione (R00527, EC 3.1.2.12). Catalysed by S-formylglutathione hydrolase: fghA (JCM7685_0198).
  Methylamine <=> N-Methyl-L-glutamate. Methylamine + L-Glutamate <=> Ammonia + N-Methyl-L-glutamate (R01586, EC 2.1.1.21). Catalysed by methylamine---glutamate N-methyltransferase subunit A: mgsA (pAMV1p0106); methylamine---glutamate N-methyltransferase subunit B: mgsB (pAMV1p0107); methylamine---glutamate N-methyltransferase subunit C: mgsC (pAMV1p0108).
  N-Methyl-L-glutamate <=> Formaldehyde. N-Methyl-L-glutamate + Acceptor + H2O <=> L-Glutamate + Formaldehyde + Reduced acceptor (R00609, EC 1.5.99.5). Catalysed by methylglutamate dehydrogenase subunit A: mgdA (pAMV1p0120); methylglutamate dehydrogenase subunit B: mgdB (pAMV1p0121); methylglutamate dehydrogenase subunit C: mgdC (pAMV1p0122); methylglutamate dehydrogenase subunit D: mgdD (pAMV1p0123).
  D-Gluconic acid <=> 6-Phospho-D-gluconate. ATP + D-Gluconic acid <=> ADP + 6-Phospho-D-gluconate (R01737, EC 2.7.1.12). Catalysed by gluconokinase: pAMV3p0014.
  L-Aspartate 4-semialdehyde <=> (2S,4S)-4-Hydroxy-2,3,4,5-tetrahydrodipicolinate. L-Aspartate 4-semialdehyde + Pyruvate <=> (2S,4S)-4-Hydroxy-2,3,4,5-tetrahydrodipicolinate + H2O (R10147, EC 4.3.3.7). Catalysed by 4-hydroxy-tetrahydrodipicolinate synthase: JCM7685_0344, dapA1 (JCM7685_0567), dapA3 (JCM7685_2455), pAMV3p0577.
  2-Oxohept-3-enedioate <=> 2,4-Dihydroxyhept-2-enedioate. 2-Oxohept-3-enedioate + H2O <=> 2,4-Dihydroxyhept-2-enedioate (R04132, EC 4.2.1.-). Catalysed by 2-oxo-hept-3-ene-1,7-dioate hydratase: hpcG (JCM7685_1655).
  3-Hydroxypimeloyl-CoA <=> 3-Oxopimeloyl-CoA. 3-Hydroxypimeloyl-CoA + NAD+ <=> 3-Oxopimeloyl-CoA + NADH + H+ (R05305, EC 1.1.1.35). Catalysed by 3-hydroxyacyl-CoA dehydrogenase / enoyl-CoA hydratase / 3-hydroxybutyryl-CoA epimerase: JCM7685_1049.
  Dimethylamine <=> Methylamine. Dimethylamine + H2O + Electron-transferring flavoprotein <=> Methylamine + Formaldehyde + Reduced electron-transferring flavoprotein (R01588, EC 1.5.8.1). Catalysed by dimethylamine/trimethylamine dehydrogenase: dmd (pAMV3p0110), tmd (pAMV3p0194).
  Trimethylamine <=> Dimethylamine. Trimethylamine + H2O + Electron-transferring flavoprotein <=> Dimethylamine + Formaldehyde + Reduced electron-transferring flavoprotein (R02511, EC 1.5.8.2). Catalysed by dimethylamine/trimethylamine dehydrogenase: dmd, tmd.
  Xanthine <=> Urate. Xanthine + NAD+ + H2O <=> Urate + NADH + H+ (R02103, EC 1.17.1.4). Catalysed by xanthine dehydrogenase small subunit: JCM7685_2201; xanthine dehydrogenase large subunit: xdhA (JCM7685_2202).
  5-Hydroxyisourate <=> 5-Hydroxy-2-oxo-4-ureido-2,5-dihydro-1H-imidazole-5-carboxylate. 5-Hydroxyisourate + H2O <=> 5-Hydroxy-2-oxo-4-ureido-2,5-dihydro-1H-imidazole-5-carboxylate (R06601, EC 3.5.2.17). Catalysed by 5-hydroxyisourate hydrolase: JCM7685_1471.
  (S)-Allantoin <=> Allantoate. (S)-Allantoin + H2O <=> Allantoate (R02425, EC 3.5.2.5). Catalysed by allantoinase: JCM7685_1987.
  Ammonia <=> L-Glutamine. ATP + L-Glutamate + Ammonia <=> ADP + Orthophosphate + L-Glutamine (R00253, EC 6.3.1.2). Catalysed by glutamine synthetase: glnA (JCM7685_1149), JCM7685_1494, JCM7685_1794, gmaS (pAMV1p0109).
  (S)-Ureidoglycine <=> (S)-Ureidoglycolate. (S)-Ureidoglycine + H2O <=> (S)-Ureidoglycolate + Ammonia (R05554, EC 3.5.3.26). Catalysed by (S)-ureidoglycine aminohydrolase: JCM7685_1988.
  (S)-Allantoin <=> (R)(-)-Allantoin (R03925, EC 5.1.99.3). Catalysed by allantoin racemase: pAMV3p0198.
  3'-Phosphoadenylyl sulfate <=> Adenylyl sulfate. 3'-Phosphoadenylyl sulfate + H2O <=> Adenylyl sulfate + Orthophosphate (R00508, EC 3.1.3.7). Catalysed by 3'(2'), 5'-bisphosphate nucleotidase: JCM7685_0666.
  O-Succinyl-L-homoserine + Hydrogen sulfide <=> L-Homocysteine + Succinate (R01288, EC 2.5.1.48, 2.5.1.-). Catalysed by cystathionine gamma-synthase: metB (pAMV3p0116); O-succinylhomoserine sulfhydrylase: JCM7685_1981.
  Thiosulfate <=> Sulfite. Thiosulfate + Cyanide ion <=> Sulfite + Thiocyanate (R01931, EC 2.8.1.1). Catalysed by thiosulfate/3-mercaptopyruvate sulfurtransferase: JCM7685_0507.
  D-Glucose 1-phosphate <=> UDP-glucose. UTP + D-Glucose 1-phosphate <=> Diphosphate + UDP-glucose (R00289, EC 2.7.7.9). Catalysed by UTP--glucose-1-phosphate uridylyltransferase: JCM7685_0668.
  UDP-glucose <=> UDP-glucuronate. UDP-glucose + H2O + 2 NAD+ <=> UDP-glucuronate + 2 NADH + 2 H+ (R00286, EC 1.1.1.22). Catalysed by UDPglucose 6-dehydrogenase: ugd1 (JCM7685_0173), ugd3 (JCM7685_2345).
  O-Phospho-L-serine <=> L-Serine. O-Phospho-L-serine + H2O <=> L-Serine + Orthophosphate (R00582, EC 3.1.3.3). Catalysed by phosphoserine phosphatase: serB (JCM7685_2670).
  Ethanol <=> Acetaldehyde. Ethanol + NAD+ <=> Acetaldehyde + NADH + H+ (R00754, EC 1.1.1.1). Catalysed by S-(hydroxymethyl)glutathione dehydrogenase / alcohol dehydrogenase: JCM7685_0201; alcohol dehydrogenase, propanol-preferring: adhA (pAMV3p0282).
  D-Fructose 1-phosphate <=> Glycerone phosphate. D-Fructose 1-phosphate <=> Glycerone phosphate + D-Glyceraldehyde (R02568, EC 4.1.2.13). Catalysed by fructose-bisphosphate aldolase, class II: pAMV3p0032; fructose-bisphosphate aldolase, class I: JCM7685_1214.
  alpha-D-Glucose <=> beta-D-Glucose (R01602, EC 5.1.3.3). Catalysed by aldose 1-epimerase: galM (JCM7685_2989).
  beta-D-Glucose <=> beta-D-Glucose 6-phosphate. ATP + beta-D-Glucose <=> ADP + beta-D-Glucose 6-phosphate (R01600, EC 2.7.1.2). Catalysed by glucokinase: glk (JCM7685_2922).
  alpha-D-Glucose <=> alpha-D-Glucose 6-phosphate. ATP + alpha-D-Glucose <=> ADP + alpha-D-Glucose 6-phosphate (R01786, EC 2.7.1.2). Catalysed by glucokinase: glk.
  D-Glucose 1-phosphate <=> alpha-D-Glucose 6-phosphate (R00959, EC 5.4.2.2). Catalysed by phosphoglucomutase: pgm (JCM7685_1172).
  Pyridoxamine <=> Pyridoxal. Pyridoxamine + H2O + Oxygen <=> Pyridoxal + Ammonia + Hydrogen peroxide (R01710, EC 1.4.3.5). Catalysed by pyridoxamine 5'-phosphate oxidase: pdxH (JCM7685_2329).
  Pyridoxine <=> Pyridoxal. Pyridoxine + Oxygen <=> Pyridoxal + Hydrogen peroxide (R01711, EC 1.4.3.5). Catalysed by pyridoxamine 5'-phosphate oxidase: pdxH.
  O-Phospho-L-homoserine <=> L-Threonine. O-Phospho-L-homoserine + H2O <=> L-Threonine + Orthophosphate (R01466, EC 4.2.3.1). Catalysed by threonine synthase: thrC (JCM7685_1280).
  L-Threonine <=> Glycine. L-Threonine <=> Glycine + Acetaldehyde (R00751, EC 4.1.2.48). Catalysed by threonine aldolase: JCM7685_1559.
  L-Homoserine <=> L-Aspartate 4-semialdehyde. L-Homoserine + NAD+ <=> L-Aspartate 4-semialdehyde + NADH + H+ (R01773, EC 1.1.1.3). Catalysed by homoserine dehydrogenase: JCM7685_1573.
  L-Homoserine <=> L-Aspartate 4-semialdehyde. L-Homoserine + NADP+ <=> L-Aspartate 4-semialdehyde + NADPH + H+ (R01775, EC 1.1.1.3). Catalysed by homoserine dehydrogenase: JCM7685_1573.
  L-Homoserine <=> O-Succinyl-L-homoserine. Succinyl-CoA + L-Homoserine <=> CoA + O-Succinyl-L-homoserine (R01777, EC 2.3.1.46). Catalysed by homoserine O-succinyltransferase/O-acetyltransferase: metA (JCM7685_1106).
  (S)-Lactaldehyde <=> (S)-Lactate. (S)-Lactaldehyde + NAD+ + H2O <=> (S)-Lactate + NADH + H+ (R01446, EC 1.2.1.22). Catalysed by lactaldehyde dehydrogenase / glycolaldehyde dehydrogenase: aldA.
  2,4-Diketo-3-deoxy-L-fuconate <=> (S)-Lactate. 2,4-Diketo-3-deoxy-L-fuconate + H2O <=> (S)-Lactate + Pyruvate (R10691, EC 3.7.1.26). Catalysed by 2,4-didehydro-3-deoxy-L-rhamnonate hydrolase: JCM7685_2991.
  Trimethylamine N-oxide <=> Dimethylamine. Trimethylamine N-oxide <=> Dimethylamine + Formaldehyde (R02512, EC 4.1.2.32). Catalysed by trimethylamine-oxide aldolase: tmd (pAMV1p0113).
  N-Succinyl-LL-2,6-diaminoheptanedioate <=> LL-2,6-Diaminoheptanedioate. N-Succinyl-LL-2,6-diaminoheptanedioate + H2O <=> Succinate + LL-2,6-Diaminoheptanedioate (R02734, EC 3.5.1.18). Catalysed by succinyl-diaminopimelate desuccinylase: dapE (JCM7685_1080), JCM7685_2135.
  LL-2,6-Diaminoheptanedioate <=> meso-2,6-Diaminoheptanedioate (R02735, EC 5.1.1.7). Catalysed by diaminopimelate epimerase: dapF (JCM7685_2790).
  meso-2,6-Diaminoheptanedioate <=> L-Lysine. meso-2,6-Diaminoheptanedioate <=> L-Lysine + CO2 (R00451, EC 4.1.1.20). Catalysed by diaminopimelate decarboxylase: lysA (JCM7685_0792), JCM7685_1757.
  2-Carboxy-2,5-dihydro-5-oxofuran-2-acetate <=> 3-Carboxy-cis,cis-muconate (R03307, EC 5.5.1.2). Catalysed by 3-carboxy-cis,cis-muconate cycloisomerase: pcaB (pAMV3p0377).
  2-Carboxy-2,5-dihydro-5-oxofuran-2-acetate <=> 2-Oxo-2,3-dihydrofuran-5-acetate. 2-Carboxy-2,5-dihydro-5-oxofuran-2-acetate <=> 2-Oxo-2,3-dihydrofuran-5-acetate + CO2 (R03470, EC 4.1.1.44). Catalysed by 4-carboxymuconolactone decarboxylase: JCM7685_0869, dc4C (pAMV3p0383).
  3-Hydroxy-3-(4-methylpent-3-en-1-yl)glutaryl-CoA <=> 7-Methyl-3-oxo-6-octenoyl-CoA. 3-Hydroxy-3-(4-methylpent-3-en-1-yl)glutaryl-CoA <=> 7-Methyl-3-oxo-6-octenoyl-CoA + Acetate (R08090, EC 4.1.3.4). Catalysed by hydroxymethylglutaryl-CoA lyase: JCM7685_2169.
  (2E)-5-Methylhexa-2,4-dienoyl-CoA <=> 3-Hydroxy-5-methylhex-4-enoyl-CoA. (2E)-5-Methylhexa-2,4-dienoyl-CoA + H2O <=> 3-Hydroxy-5-methylhex-4-enoyl-CoA (R08093, EC 4.2.1.17). Catalysed by 3-hydroxyacyl-CoA dehydrogenase / enoyl-CoA hydratase / 3-hydroxybutyryl-CoA epimerase: JCM7685_1049.
  3-Hydroxy-5-methylhex-4-enoyl-CoA <=> 5-Methyl-3-oxo-4-hexenoyl-CoA. 3-Hydroxy-5-methylhex-4-enoyl-CoA + NAD+ <=> 5-Methyl-3-oxo-4-hexenoyl-CoA + NADH + H+ (R08094, EC 1.1.1.35). Catalysed by 3-hydroxyacyl-CoA dehydrogenase / enoyl-CoA hydratase / 3-hydroxybutyryl-CoA epimerase: JCM7685_1049.
  O-Phospho-L-serine <=> 3-Phosphonooxypyruvate. O-Phospho-L-serine + 2-Oxoglutarate <=> 3-Phosphonooxypyruvate + L-Glutamate (R04173, EC 2.6.1.52). Catalysed by phosphoserine aminotransferase: serC (JCM7685_2669).
  2,3,4,5-Tetrahydrodipicolinate <=> (2S,4S)-4-Hydroxy-2,3,4,5-tetrahydrodipicolinate. 2,3,4,5-Tetrahydrodipicolinate + NAD+ + H2O <=> (2S,4S)-4-Hydroxy-2,3,4,5-tetrahydrodipicolinate + NADH + H+ (R04198, EC 1.17.1.8). Catalysed by 4-hydroxy-tetrahydrodipicolinate reductase: dapB (JCM7685_0366).
  2,3,4,5-Tetrahydrodipicolinate <=> (2S,4S)-4-Hydroxy-2,3,4,5-tetrahydrodipicolinate. 2,3,4,5-Tetrahydrodipicolinate + NADP+ + H2O <=> (2S,4S)-4-Hydroxy-2,3,4,5-tetrahydrodipicolinate + NADPH + H+ (R04199, EC 1.17.1.8). Catalysed by 4-hydroxy-tetrahydrodipicolinate reductase: dapB.
  2,3,4,5-Tetrahydrodipicolinate <=> N-Succinyl-2-L-amino-6-oxoheptanedioate. Succinyl-CoA + 2,3,4,5-Tetrahydrodipicolinate + H2O <=> CoA + N-Succinyl-2-L-amino-6-oxoheptanedioate (R04365, EC 2.3.1.117). Catalysed by 2,3,4,5-tetrahydropyridine-2,6-dicarboxylate N-succinyltransferase: dapD (JCM7685_0453).
  N-Succinyl-LL-2,6-diaminoheptanedioate <=> N-Succinyl-2-L-amino-6-oxoheptanedioate. N-Succinyl-LL-2,6-diaminoheptanedioate + 2-Oxoglutarate <=> N-Succinyl-2-L-amino-6-oxoheptanedioate + L-Glutamate (R04475, EC 2.6.1.17). Catalysed by acetylornithine/N-succinyldiaminopimelate aminotransferase: argD (JCM7685_0768).
  (1E,3E)-4-Hydroxybuta-1,3-diene-1,2,4-tricarboxylate <=> (1E)-4-Oxobut-1-ene-1,2,4-tricarboxylate. (1E)-4-Oxobut-1-ene-1,2,4-tricarboxylate <=> (1E,3E)-4-Hydroxybuta-1,3-diene-1,2,4-tricarboxylate (R07839, EC 5.3.2.8). Catalysed by 4-oxalomesaconate tautomerase: JCM7685_2362.
  3-Sulfocatechol <=> 2-Hydroxymuconate. 3-Sulfocatechol + Oxygen + H2O <=> 2-Hydroxymuconate + Sulfite (R07795, EC 1.13.11.2). Catalysed by catechol 2,3-dioxygenase: JCM7685_2842.
  Chloroacetaldehyde <=> Chloroacetic acid. Chloroacetaldehyde + NAD+ + H2O <=> Chloroacetic acid + NADH + H+ (R05286, EC 1.2.1.3). Catalysed by aldehyde dehydrogenase (NAD+): JCM7685_2131, JCM7685_2993.
  trans-3-Chloro-2-propene-1-ol <=> trans-3-Chloroallyl aldehyde. trans-3-Chloro-2-propene-1-ol + NAD+ <=> trans-3-Chloroallyl aldehyde + NADH + H+ (R05233, EC 1.1.1.1). Catalysed by S-(hydroxymethyl)glutathione dehydrogenase / alcohol dehydrogenase: JCM7685_0201; alcohol dehydrogenase, propanol-preferring: adhA.
  trans-3-Chloroallyl aldehyde <=> trans-3-Chloroacrylic acid. trans-3-Chloroallyl aldehyde + H2O <=> trans-3-Chloroacrylic acid + 2 H+ (R05237, EC 1.2.1.3). Catalysed by aldehyde dehydrogenase (NAD+): JCM7685_2131, JCM7685_2993.
  cis-3-Chloro-2-propene-1-ol <=> cis-3-Chloroallyl aldehyde. cis-3-Chloro-2-propene-1-ol + NAD+ <=> cis-3-Chloroallyl aldehyde + NADH + H+ (R05234, EC 1.1.1.1). Catalysed by S-(hydroxymethyl)glutathione dehydrogenase / alcohol dehydrogenase: JCM7685_0201; alcohol dehydrogenase, propanol-preferring: adhA.
  cis-3-Chloroallyl aldehyde <=> cis-3-Chloroacrylic acid. cis-3-Chloroallyl aldehyde + H2O <=> cis-3-Chloroacrylic acid + 2 H+ (R05238, EC 1.2.1.3). Catalysed by aldehyde dehydrogenase (NAD+): JCM7685_2131, JCM7685_2993.
  3-Vinylcatechol <=> 2-Hydroxy-6-oxoocta-2,4,7-trienoate. 3-Vinylcatechol + Oxygen <=> 2-Hydroxy-6-oxoocta-2,4,7-trienoate (R05404, EC 1.13.11.2). Catalysed by catechol 2,3-dioxygenase: JCM7685_2842.
  Phenylpropanoate <=> cis-3-(Carboxy-ethyl)-3,5-cyclo-hexadiene-1,2-diol. Phenylpropanoate + Oxygen + NADH + H+ <=> cis-3-(Carboxy-ethyl)-3,5-cyclo-hexadiene-1,2-diol + NAD+ (R06782, EC 1.14.12.19). Catalysed by 3-phenylpropionate/trans-cinnamate dioxygenase ferredoxin reductase component: JCM7685_0632.
  4-Chlorocatechol <=> 3-Chloro-cis,cis-muconate. 4-Chlorocatechol + Oxygen <=> 3-Chloro-cis,cis-muconate (R04258, EC 1.13.11.1). Catalysed by catechol 1,2-dioxygenase: JCM7685_1654.
  4-Chlorocatechol <=> 5-Chloro-2-hydroxymuconic semialdehyde. 4-Chlorocatechol + Oxygen <=> 5-Chloro-2-hydroxymuconic semialdehyde (R05406, EC 1.13.11.2). Catalysed by catechol 2,3-dioxygenase: JCM7685_2842.
  Trimethylamine N-oxide <=> Trimethylamine. Trimethylamine + NADPH + H+ + Oxygen <=> Trimethylamine N-oxide + NADP+ + H2O (R05623, EC 1.14.13.148). Catalysed by trimethylamine monooxygenase: tmm (pAMV1p0112).
  1-Hydroxymethylnaphthalene <=> 1-Naphthaldehyde. 1-Hydroxymethylnaphthalene + NAD+ <=> 1-Naphthaldehyde + NADH + H+ (R06917, EC 1.1.1.1). Catalysed by S-(hydroxymethyl)glutathione dehydrogenase / alcohol dehydrogenase: JCM7685_0201; alcohol dehydrogenase, propanol-preferring: adhA.
  (2-Naphthyl)methanol <=> 2-Naphthaldehyde. (2-Naphthyl)methanol + NAD+ <=> 2-Naphthaldehyde + NADH + H+ (R06927, EC 1.1.1.1). Catalysed by S-(hydroxymethyl)glutathione dehydrogenase / alcohol dehydrogenase: JCM7685_0201; alcohol dehydrogenase, propanol-preferring: adhA.
  3-Fluorocatechol <=> 2-Fluoro-cis,cis-muconate. 3-Fluorocatechol + Oxygen <=> 2-Fluoro-cis,cis-muconate (R08114, EC 1.13.11.1). Catalysed by catechol 1,2-dioxygenase: JCM7685_1654.
  4-Fluorocatechol <=> 3-Fluoro-cis,cis-muconate. 4-Fluorocatechol + Oxygen <=> 3-Fluoro-cis,cis-muconate (R08115, EC 1.13.11.1). Catalysed by catechol 1,2-dioxygenase: JCM7685_1654.
  Tetrachlorocatechol <=> Tetrachloro-cis,cis-muconate. Tetrachlorocatechol + Oxygen <=> Tetrachloro-cis,cis-muconate (R09134, EC 1.13.11.1). Catalysed by catechol 1,2-dioxygenase: JCM7685_1654.
  D-erythro-3-Hydroxyaspartate <=> Glyoxylate + Glycine. D-erythro-3-Hydroxyaspartate <=> Glycine + Glyoxylate (R09718, EC 4.1.3.41). Catalysed by 3-hydroxy-D-aspartate aldolase: JCM7685_1474.
  (R)-Lactate <=> Methylglyoxal. (R)-Lactate <=> Methylglyoxal + H2O (R09796, EC 4.2.1.130). Catalysed by D-lactate dehydratase / protein deglycase: hchA (JCM7685_0332).
  Methanesulfonic acid <=> Sulfite. Methanesulfonic acid + Reduced FMN + Oxygen <=> FMN + Sulfite + H2O + Formaldehyde (R10206, EC 1.14.14.34, 1.14.14.5). Catalysed by FMN reductase: ssuE (pAMV3p0486); alkanesulfonate monooxygenase: ssuD (pAMV3p0484).
  D-erythro-3-Hydroxyaspartate <=> Iminoaspartate. D-erythro-3-Hydroxyaspartate <=> Iminoaspartate + H2O (R13464, EC 4.2.1.184). Catalysed by (3S)-3-hydroxy-D-aspartate dehydratase: JCM7685_1475.

Other genes on the map:
  JCM7685_1639: ferredoxin [K04755]
  pAMV3p0380: 3-keto-5-aminohexanoate cleavage enzyme [K27848; EC 2.3.1.318]
  JCM7685_1473: ornithine cyclodeaminase [K28178; EC 1.4.1.29]

Modules complete in this genome:
  Pentose phosphate pathway, non-oxidative phase, fructose-6P => ribose-5P (M00007)
  Entner-Doudoroff pathway, glucose-6P => glyceraldehyde-3P + pyruvate (M00008)
  Ethylmalonyl pathway (M00373)
  Assimilatory sulfate reduction, sulfate => H2S (M00176)
  Denitrification, nitrate => nitrogen (M00529)
  Phosphate acetyltransferase-acetate kinase pathway, acetyl-CoA => acetate (M00579)
  CAM (Crassulacean acid metabolism), dark (M00168)
  CAM (Crassulacean acid metabolism), light (M00169)
  Methylcitrate cycle (M00982)
